# Cardiolipin Biosynthesis CL(i-12:0/a-25:0/18:2(9Z,11Z)/i-17:0)[rac] (SMP0425989)

Organism: Mus musculus
Category: Metabolite Pathway / Metabolic

## Summary
Cardiolipin (CL) is an important component of the inner mitochondrial membrane where it constitutes about 20% of the total lipid composition. It is essential for the optimal function of numerous enzymes that are involved in mitochondrial energy metabolism (Wikipedia). Cardiolipin biosynthesis occurs mainly in the mitochondria, but there also exists an alternative synthesis route for CDP-diacylglycerol that takes place in the endoplasmic reticulum. This second route may supplement this pathway. All membrane-localized enzymes are coloured dark green in the image. First, dihydroxyacetone phosphate (or glycerone phosphate) from glycolysis is used by the cytosolic enzyme glycerol-3-phosphate dehydrogenase [NAD(+)] to synthesize sn-glycerol 3-phosphate. Second, the mitochondrial outer membrane enzyme glycerol-3-phosphate acyltransferase esterifies an acyl-group to the sn-1 position of sn-glycerol 3-phosphate to form 1-acyl-sn-glycerol 3-phosphate (lysophosphatidic acid or LPA). Third, the enzyme 1-acyl-sn-glycerol-3-phosphate acyltransferase converts LPA into phosphatidic acid (PA or 1,2-diacyl-sn-glycerol 3-phosphate) by esterifying an acyl-group to the sn-2 position of the glycerol backbone. PA is then transferred to the inner mitochondrial membrane to continue cardiolipin synthesis. Fourth, magnesium-dependent phosphatidate cytidylyltransferase catalyzes the conversion of PA into CDP-diacylglycerol. Fifth, CDP-diacylglycerol--glycerol-3-phosphate 3-phosphatidyltransferase synthesizes phosphatidylglycerophosphate (PGP). Sixth, phosphatidylglycerophosphatase and protein-tyrosine phosphatase dephosphorylates PGP to form phosphatidylglycerol (PG). Last, cardiolipin synthase catalyzes the synthesis of cardiolipin by transferring a phosphatidyl group from a second CDP-diacylglycerol to PG. It requires a divalent metal cation cofactor.

## References
PMID 3027100, PMID 3755721, PMID 3015943, PMID 1721057, PMID 16682971, PMID 16141072